halo_metacycmodel_100 (Halo-GEM): tetrahydrofolate biosynthesis
Organism: an organism that the file does not name
3 reactions and 3 genes.

1. (2-amino-4-hydroxy-7,8-dihydropteridin-6-yl)methyl-diphosphate:4-aminobenzoate 2-amino-4-hydroxydihydropteridine-6-methenyltransferase;dihydropteroate synthase (H2PTEROATESYNTH-RXN), EC 2.5.1.15
   (7,8-dihydropterin-6-yl)methyl diphosphate + 4-aminobenzoate → 7,8-dihydropteroate + diphosphate  (system)
   Genes: TD01GL000356

2. dihydrofolate synthetase;folylpolyglutamate synthase (DIHYDROFOLATESYNTH-RXN), EC 6.3.2.12
   7,8-dihydropteroate + ATP + L-glutamate → ADP + 7,8-dihydrofolate monoglutamate + H+ + phosphate  (system)
   Genes: TD01GL001637

3. dihydrofolate reductase (DIHYDROFOLATEREDUCT-RXN), EC 1.5.1.3
   DIHYDROFOLATE-GLU-N + NADPH + H+ → NADP+ + H4PteGlun  (system)
   Genes: TD01GL002539

Genes: TD01GL000356, TD01GL001637, TD01GL002539